Propanoate metabolism in Ornithinibacillus contaminans
Subsystem of 694055.4 (emmamglass/ProbioticsAndWomensHealth), a genome-scale metabolic model of Ornithinibacillus contaminans. It holds 7 reactions and 8 genes.
The model file names no subsystems; reactions are grouped by the subsystem or pathway that their identifiers have in BiGG, VMH, KEGG or MetaCyc, so a group may be only a fragment of its pathway.
Identifiers like vhl:BME96_06805 are KEGG genes, often of other species, which seem to stand in for this genome's matching genes.

1. 2-Oxobutanoate formate lyase (rxn35425_c), EC 2.3.1.-, 2.3.1.54
   2-Oxobutyrate + CoA <=> Propionyl-CoA + Formate  (cytosol)
   Genes: vhl:BME96_06805

2. Propionyladenylate:Coa Propionyltransferase (rxn35424_c), EC 6.2.1.1, 6.2.1.17
   CoA + Propionyladenylate <=> AMP + H+ + Propionyl-CoA  (cytosol)
   Genes: vhl:BME96_00145 or vil:CFK37_02065

3. PTAALT-RXN (rxn28107_c), EC 2.3.1.-, 2.3.1.222, 2.3.1.8
   Phosphate + Propionyl-CoA <=> CoA + Propionyl phosphate  (cytosol)
   Genes: ocn:CUC15_17730

4. ATP:propanoate phosphotransferase (rxn28091_c), EC 2.7.2.1, 2.7.2.15
   ATP + Propionate <=> Propionyl phosphate + ADP  (cytosol)
   Genes: achr:C2U31_11105 or vhl:BME96_07435

5. (2S,3R)-3-Hydroxybutane-1,2,3-tricarboxylate pyruvate-lyase (rxn31866_c), EC 4.1.3.30
   Methylisocitrate <=> Pyruvate + Succinate  (cytosol)
   Genes: pyw:PYWP30_00771

6. Glycerone-Phosphate Phosphate-Lyase (Methylglyoxal-Forming) (rxn00748_c), EC 4.2.3.3
   Glycerone-phosphate => 2-Oxopropanal + Phosphate  (cytosol)
   Genes: vhl:BME96_09830

7. ATP:propanoate adenyltransferase (rxn35418_c), EC 6.2.1.1, 6.2.1.17
   Propionate + ATP => Propionyladenylate + PPi  (cytosol)
   Genes: vhl:BME96_00145 or vil:CFK37_02065